One subsystem of AGORA2 Helicobacter pylori Hp H 29, a genome-scale metabolic model of Helicobacter pylori Hp H 29, version 2.01: 9 reactions and 11 genes.
Reactions are grouped by the subsystem they have in other AGORA2 strains.

1. Carbamoyl-Phosphate Synthase (Glutamine-Hydrolysing), EC 6.3.5.5
   2 ATP + L-glutamine + Water + Bicarbonate → 2 ADP + Carbamoyl phosphate + L-glutamate + 2 proton + hydrogenphosphate  (cytoplasm)
   Genes: 992042.3.1076_1.peg or 992042.3.1341_4.peg

2. aspartate carbamoyltransferase, EC 2.1.3.2
   L-aspartate + Carbamoyl phosphate → N-Carbamoyl-L-aspartate + proton + hydrogenphosphate  (cytoplasm)
   Genes: 992042.3.457_5.peg

3. Dihydroorotase, EC 3.5.2.3
   (S)-dihydroorotate + Water ⇌ N-Carbamoyl-L-aspartate + proton  (cytoplasm)
   Genes: 992042.3.655_6.peg

4. CTP Synthase (Glutamine), EC 6.3.4.2
   ATP + L-glutamine + Water + UTP → ADP + CTP + L-glutamate + 2 proton + hydrogenphosphate  (cytoplasm)
   Genes: 992042.3.438_19.peg

5. dihydoorotic acid dehydrogenase (quinone8), EC 1.3.5.2
   (S)-dihydroorotate + Ubiquinone-8 → Orotate + Ubiquinol-8  (cytoplasm)
   Genes: 992042.3.530_7.peg

6. Orotidine-5-phosphate pyrophosphate phosphoribosyltransferase, EC 2.4.2.10
   Orotate + 5-Phospho-alpha-D-ribose 1-diphosphate → Orotidine 5-phosphate + Diphosphate  (cytoplasm)
   Genes: 992042.3.1367_13.peg

7. Orotidine-5-Phosphate Decarboxylase, EC 4.1.1.23
   proton + Orotidine 5-phosphate → Carbon dioxide + UMP  (cytoplasm)
   Genes: 992042.3.85_14.peg

8. dihydroorotic acid (menaquinone-8), EC 1.3.5.2
   (S)-dihydroorotate + Menaquinone 8 → Menaquinol 8 + Orotate  (cytoplasm)
   Genes: 992042.3.530_7.peg

9. yUMP synthetase, EC 4.2.1.70
   alpha-D-Ribose 5-phosphate + uracil ⇌ Water + Pseudouridine 5-phosphate  (cytoplasm)
   Genes: (AYS19_RS04725 and unknown genes and AYS19_RS03960 and AYS19_RS07395 and unknown genes

Subsystem: Pyrimidine synthesis